One subsystem of C_beijerinckii_13821 (DriesClose/Validation-PaRMMoSaHN), a genome-scale metabolic model of an organism or community that the file does not name: 4 reactions and 1 gene.

reaction | equation | compartment | EC | gene rule | PMID
rxn03391 | S-Adenosyl-L-methionine + 2-Hexaprenyl-6-methoxy-1,4-benzoquinone -> H+ + S-Adenosyl-homocysteine + 2-Hexaprenyl-3-methyl-6-methoxy-1,4-benzoquinone | cytosol | 2.1.1.201 | EGBHEG_02625 | -
rxn03397_c0 | S-Adenosyl-L-methionine + 2-Octaprenyl-6-methoxy-1,4-benzoquinone -> H+ + S-Adenosyl-homocysteine + 2-Octaprenyl-3-methyl-6-methoxy-1,4-benzoquinone | cytosol | 2.1.1.201 | EGBHEG_02625 | -
2-Octaprenyl-6-methoxy-benzoquinol methylase | S-Adenosyl-L-methionine + 2-Octaprenyl-6-methoxy-1,4-benzoquinol -> H+ + S-Adenosyl-homocysteine + 2-Octaprenyl3-methyl-6-methoxy- 1,4-benzoquinol | cytosol | 2.1.1.201 | EGBHEG_02625 | -
R08774 | S-Adenosyl-L-methionine + 2-Polyprenyl-6-methoxy-1,4-benzoquinone -> H+ + S-Adenosyl-homocysteine + 2-Polyprenyl-3-methyl-6-methoxy-1,4-benzoquinone | cytosol | 2.1.1.201 | EGBHEG_02625 | -

Subsystem: ubiquinol-8 biosynthesis (eukaryotic)